# Amino sugar and nucleotide sugar metabolism - Candidatus Saccharibacteria bacterium GW2011_GWC2_44_17
KEGG pathway sbag00520
Organism: Candidatus Saccharibacteria bacterium GW2011_GWC2_44_17 (Prokaryotes > Bacteria > Bacteria incertae sedis > unclassified Saccharibacteria)
Derived from the reference map by orthology, which does not show that the pathway is active here.
Only part of this genome's gene assignments is listed here.
Class: Metabolism > Glycan biosynthesis and metabolism

## Reactions
  UDP-N-acetyl-alpha-D-glucosamine => UDP-N-acetyl-3-(1-carboxyvinyl)-D-glucosamine. Phosphoenolpyruvate + UDP-N-acetyl-alpha-D-glucosamine <=> UDP-N-acetyl-3-(1-carboxyvinyl)-D-glucosamine + Orthophosphate (R00660, EC 2.5.1.7). Catalysed by UDP-N-acetylglucosamine 1-carboxyvinyltransferase: murA (UW38_C0001G0482).
  UDP-N-acetyl-3-(1-carboxyvinyl)-D-glucosamine => UDP-N-acetylmuramate. UDP-N-acetylmuramate + NAD+ <=> UDP-N-acetyl-3-(1-carboxyvinyl)-D-glucosamine + NADH + H+ (R03191, EC 1.3.1.98). Catalysed by UDP-N-acetylmuramate dehydrogenase: murB (UW38_C0001G0479).
  UDP-N-acetyl-3-(1-carboxyvinyl)-D-glucosamine => UDP-N-acetylmuramate. UDP-N-acetylmuramate + NADP+ <=> UDP-N-acetyl-3-(1-carboxyvinyl)-D-glucosamine + NADPH + H+ (R03192, EC 1.3.1.98). Catalysed by UDP-N-acetylmuramate dehydrogenase: murB.
  D-Glucose 1-phosphate <=> UDP-glucose. UTP + D-Glucose 1-phosphate <=> Diphosphate + UDP-glucose (R00289, EC 2.7.7.9). Catalysed by UTP--glucose-1-phosphate uridylyltransferase: UW38_C0001G0977.
  D-Mannose 1-phosphate <=> GDP-mannose. GTP + D-Mannose 1-phosphate <=> Diphosphate + GDP-mannose (R00885, EC 2.7.7.13). Catalysed by mannose-1-phosphate guanylyltransferase: manC (UW38_C0001G0718).
